Cardiolipin Biosynthesis CL(10:0/16:1(9Z)/18:0/26:0) (PW005521)

Organism: Saccharomyces cerevisiae S288C
Source: YMDB

Reactions of these enzymes among the pathway's metabolites:
1. PA(10:0/16:1(9Z)) + Hydrogen Ion + Cytidine triphosphate => Pyrophosphate + CDP-DG(10:0/16:1(9Z)); enzyme: Phosphatidate cytidylyltransferase (CDS1), Phosphatidate cytidylyltransferase, mitochondrial (TAM41)
2. CDP-DG(10:0/16:1(9Z)) + Glycerol 3-phosphate => PGP(16:0/16:0) + Hydrogen Ion + Cytidine monophosphate; enzyme: CDP-diacylglycerol--glycerol-3-phosphate 3-phosphatidyltransferase (PGS1)
3. PGP(16:0/16:0) + water => phosphate + PG(16:0/16:0); enzyme: Phosphatidylglycerophosphatase GEP4, mitochondrial (GEP4)
4. PG(16:0/16:0) + CDP-DG(18:0/26:0) => Cytidine monophosphate + Hydrogen Ion + CL(10:0/16:1(9Z)/18:0/26:0); enzyme: Cardiolipin synthase (CRD1)
5. CL(10:0/16:1(9Z)/18:0/26:0) => 1-MLCL(0:0/10:0/16:1(9Z)/18:0); enzyme: Cld1p (N1P9W4)
6. 2-MLCL(10:0/16:1(9Z)/18:0/0:0) => CL(10:0/16:1(9Z)/18:0/26:0); enzyme: Taz1p (N1NWI7)

Proteins:
Probable 1-acyl-sn-glycerol-3-phosphate acyltransferase (SLC1, YDL052C, P33333); Glycerol-3-phosphate O-acyltransferase 1 (GPT1, YBL011W, P32784); Glycerol-3-phosphate O-acyltransferase 2 (GPT2, YKR067W, P36148); Lysophospholipid acyltransferase (ALE1, YOR175C, Q08548); CDP-diacylglycerol--glycerol-3-phosphate 3-phosphatidyltransferase (PGS1, YCL004W, P25578); Phosphatidate cytidylyltransferase (CDS1, YBR029C, P38221); Cardiolipin synthase (CRD1, YDL142C, Q07560); Lipase 5 (TGL5, YOR081C, Q12043); Lipase 4 (TGL4, YKR089C, P36165); Phosphatidylglycerophosphatase GEP4, mitochondrial (GEP4, YHR100C, P38812); Taz1p (N1NWI7); Cld1p (N1P9W4); Mitochondrial distribution and morphology protein 35 (MDM35, YKL053C-A, O60200); Mitochondrial distribution and morphology protein 10 (MDM10, YAL010C, P18409); Maintenance of mitochondrial morphology protein 1 (MMM1, YLL006W, P41800); Mitochondrial distribution and morphology protein 34 (MDM34, YGL219C, P53083); Phosphatidate cytidylyltransferase, mitochondrial (TAM41, YGR046W, P53230); Protein UPS1, mitochondrial (UPS1, YLR193C, Q05776); Lysophosphatidic acid:oleoyl-CoA acyltransferase 1 (LOA1, YPR139C, Q06508); Mitochondrial distribution and morphology protein 12 (MDM12, YOL009C, Q92328)

Metabolites:
Coenzyme A; Glycerol 3-phosphate; Pyrophosphate; LPA(16:0/0:0); Cytidine triphosphate; Palmityl-CoA; Dihydroxyacetone phosphate; Cytidine monophosphate; NADPH; NADP; hexadec-2-enoyl-CoA; palmitoyl-CoA; hydron; water; phosphate; PA(16:0/16:1(9Z)); CL(10:0/16:1(9Z)/18:0/26:0); 1-MLCL(0:0/10:0/16:1(9Z)/18:0); 2-MLCL(10:0/16:1(9Z)/18:0/0:0); CDP-DG(10:0/16:1(9Z)); CDP-DG(18:0/26:0); PA(10:0/16:1(9Z)); PGP(16:0/16:0); PG(16:0/16:0); Glycerone phosphate